Homologous recombination - Serratia sp. NGAS9
KEGG pathway sern03440
Organism: Serratia sp. NGAS9 (Prokaryotes > Bacteria > Enterobacteria > Serratia)
The steps and any description are KEGG's general ones. This genome's genes are matched to them by orthology.
Only part of this genome's gene assignments is listed here.
Class: Genetic Information Processing > Replication and repair

Genes:
pnp (GUC32_02105): polyribonucleotide nucleotidyltransferase [K00962; EC 2.7.7.8]
ruvC (GUC32_13725): crossover junction endodeoxyribonuclease RuvC [K01159; EC 3.1.21.10]
dnaB (GUC32_22035): replicative DNA helicase [K02314; EC 5.6.2.3]
dnaG (GUC32_21160): DNA primase [K02316; EC 2.7.7.101]
polA (GUC32_24045): DNA polymerase I [K02335; EC 2.7.7.7]
dnaE (GUC32_19370): DNA polymerase III subunit alpha [K02337; EC 2.7.7.7]
dnaN (GUC32_00010): DNA polymerase III subunit beta [K02338; EC 2.7.7.7]
holA (GUC32_05350): DNA polymerase III subunit delta [K02340; EC 2.7.7.7]
holB (GUC32_09310): DNA polymerase III subunit delta' [K02341; EC 2.7.7.7]
dnaQ (GUC32_04085): DNA polymerase III subunit epsilon [K02342; EC 2.7.7.7]
GUC32_02915: DNA polymerase III subunit psi [K02344; EC 2.7.7.7]
priB (GUC32_01860): primosomal replication protein N [K02686]
topB (GUC32_13430): DNA topoisomerase III [K03169; EC 5.6.2.1]
sbcC (GUC32_04610): DNA repair protein SbcC/Rad50 [K03546]
sbcD (GUC32_04615): DNA repair protein SbcD/Mre11 [K03547]
ruvB (GUC32_13715): holliday junction DNA helicase RuvB [K03551; EC 5.6.2.4]
recA (GUC32_03855): recombination protein RecA [K03553]
recX (GUC32_03860): regulatory protein [K03565]
recD (GUC32_19585): exodeoxyribonuclease V alpha subunit [K03581; EC 3.1.11.5]
recB (GUC32_19590): exodeoxyribonuclease V beta subunit [K03582; EC 3.1.11.5]
recC (GUC32_19600): exodeoxyribonuclease V gamma subunit [K03583; EC 3.1.11.5]
recO (GUC32_18830): DNA repair protein RecO (recombination protein O) [K03584]
recF (GUC32_00015): DNA replication and repair protein RecF [K03629]
recN (GUC32_18925): DNA repair protein RecN (Recombination protein N) [K03631]
recQ (GUC32_00860): ATP-dependent DNA helicase RecQ [K03654; EC 5.6.2.4]
recG (GUC32_23965): ATP-dependent DNA helicase RecG [K03655; EC 5.6.2.4]
uvrD (GUC32_00830): ATP-dependent DNA helicase UvrD/PcrA/SRS2 [K03657; EC 5.6.2.4]
priA (GUC32_23620): primosomal protein N' (replication factor Y) (superfamily II helicase) [K04066; EC 5.6.2.4]
recJ (GUC32_19960): single-stranded-DNA-specific exonuclease [K07462; EC 3.1.-.-]
